One subsystem of AGORA2 Escherichia coli NE098, a genome-scale metabolic model of Escherichia coli NE098, version 2.01: 5 reactions and 3 genes.

reaction | equation | compartment | EC | gene rule | PMID
GD1b synthase | CMP-N-acetyl-beta-neuraminate(2-) + ganglioside GM1 <=> CMP + GD1b + proton | cytosol | - | BC02_RS03205 or WP_000347215.1 | -
GD2 synthase | N-Acetyl-D-galactosaminyl-1,4-beta-N-acetylneuraminyl-2,3-alpha-D- galactosyl-1,4-beta-D-glucosylceramide + CMP-N-acetyl-beta-neuraminate(2-) <=> CMP + GD2 + proton | cytosol | - | BC02_RS03205 or WP_000347215.1 | -
GQ1 synthase | CMP-N-acetyl-beta-neuraminate(2-) + GT1a <=> CMP + GQ1 + proton | cytosol | - | BC02_RS03205 or WP_000347215.1 | -
GT1b synthase | CMP-N-acetyl-beta-neuraminate(2-) + N-acetylneuraminosyl-D-galactosyl-N-acetyl-D-galactosaminyl-(N-acetylneuraminosyl)-D-galactosyl-D-glucosylceramide dianion <=> CMP + GT1b + proton | cytosol | - | WP_000347215.1 or BC02_RS03205 | -
Sialidase, Cytosol (Neu2) | GT1b + Water => N-acetylneuraminate + GD1b | cytosol | - | WP_000871478.1 | -

Genes: BC02_RS03205, WP_000347215.1, WP_000871478.1

Subsystem: O-glycan degradation